Glycine, serine and threonine metabolism in an organism or community that the file does not name
Subsystem of allWorkspace (diCenzo-GC/Tn-Core), a genome-scale metabolic model of an organism or community that the file does not name. It holds 32 reactions and 57 genes.
The model file names no subsystems; reactions are grouped by the subsystem or pathway that their identifiers have in BiGG, VMH, KEGG or MetaCyc, so a group may be only a fragment of its pathway.

reaction | equation | compartment | EC | gene rule | PMID
Sarcosine:oxygen oxidoreductase (demethylating) | H2O + Sarcosine + O2 → Glycine + Formaldehyde + H2O2 | cytosol | 1.5.3.1 | smc03931 and smc03933 | -
L-Threonine acetaldehyde-lyase | L-Threonine ⇌ Acetaldehyde + Glycine | cytosol | 4.1.2.5 | smc04029 | -
glycine:lipoylprotein oxidoreductase (decarboxylating and | Glycine + H+ + Lipoylprotein → CO2 + S-Aminomethyldihydrolipoylprotein | cytosol | 1.4.4.2 | smc02049 | -
S-aminomethyldihydrolipoylprotein:(6S)-tetrahydrofolate | S-Aminomethyldihydrolipoylprotein + Tetrahydrofolate → NH3 + 5-10-Methylenetetrahydrofolate + Dihydrolipolprotein | cytosol | 2.1.2.10 | smc02048 and smc02047 | -
5,10-Methylenetetrahydrofolate:glycine hydroxymethyltransferase | Glycine + H2O + 5-10-Methylenetetrahydrofolate ⇌ L-Serine + Tetrahydrofolate | cytosol | 2.1.2.1 | sma2135 or smc01770 | -
L-Serine hydro-lyase (adding indoleglycerol-phosphate) | L-Serine + Indoleglycerol phosphate → H2O + Glyceraldehyde3-phosphate + L-Tryptophan | cytosol | 4.2.1.20 | smc02765 and smc02766 | -
L-Serine:pyruvate aminotransferase | Pyruvate + L-Serine ⇌ L-Alanine + Hydroxypyruvate | cytosol | 2.6.1.51 | sma1495 and sma1495 | -
D-Glycerate:NADP+ 2-oxidoreductase | NAD + Glycerate ⇌ H+ + NADH + Hydroxypyruvate | cytosol | 1.1.1.26, 1.1.1.29, 1.1.1.81 | smc00340 or sma2137 or smc02849 or smc01943 or smb20535 | -
D-Glycerate:NADP+ 2-oxidoreductase | NADP + Glycerate ⇌ H+ + NADPH + Hydroxypyruvate | cytosol | 1.1.1.79, 1.1.1.81 | smc00340 or sma2137 or smc02849 or smc01943 or smb20535 | -
D-Glycerate:NADP+ 2-oxidoreductase | NAD + Glycerate ⇌ H+ + NADH + Hydroxypyruvate | cytosol | 1.1.1.26, 1.1.1.29, 1.1.1.81 | smc04389 or smb20678 or sma1406 | -
L-serine ammonia-lyase | L-Serine → Pyruvate + NH3 | cytosol | 4.2.1.13, 4.3.1.17, 4.3.1.19 | smc01256 | -
dihydrolipoylprotein:NAD+ oxidoreductase | NAD + Dihydrolipolprotein ⇌ H+ + NADH + Lipoylprotein | cytosol | 1.8.1.4 | smc02048 and smc02049 | -
Aminoacetic acid:oxygen oxidoreductase (deaminating) | Glycine + H2O + O2 → H2O2 + Glyoxalate + NH3 | cytosol | 1.4.3.19, 1.4.3.2, 1.4.3.3 | smb20877 or smb20616 | -
Succinyl-CoA:glycine C-succinyl-transferase(decarboxylating) | Glycine + H+ + Succinyl-CoA → CoA + CO2 + 5-Aminolevulinate | cytosol | 2.3.1.37 | smc03104 | -
Succinyl-CoA:glycine C-succinyl-transferase(decarboxylating) | Glycine + Acetyl-CoA ⇌ CoA + L-2-Amino-acetoacetate | cytosol | 2.3.1.29 | smc01565 | -
L-Threonine:NAD+ oxidoreductase | L-Threonine + NAD ⇌ H+ + NADH + L-2-Amino-acetoacetate | cytosol | 1.1.1.103 | smc01564 | -
L-Homoserine:NADP+ oxidoreductase | NADP + L-Homoserine ⇌ H+ + NADPH + L-Aspartate4-semialdehyde | cytosol | 1.1.1.3 | smc00293 | -
L-Homoserine:NAD+ oxidoreductase | NAD + L-Homoserine ⇌ H+ + NADH + L-Aspartate4-semialdehyde | cytosol | 1.1.1.3 | smc00293 | -
L-2,4-diaminobutyrate:2-oxoglutarate 4-aminotransferase | L-Aspartate4-semialdehyde + L-Glutamate ⇌ 2-Oxoglutarate + L-2,4-Diaminobutyrate | cytosol | 2.6.1.-, 2.6.1.76 | sma2400 | -
3-Phosphoserine:2-oxoglutarate aminotransferase | 2-Oxoglutarate + phosphoserine ⇌ L-Glutamate + 3-Phosphonooxypyruvate | cytosol | 2.6.1.52 | smc00640 | -
3-Phospho-D-glycerate:NAD+ 2-oxidoreductase | NAD + 3-Phosphoglycerate ⇌ H+ + NADH + 3-Phosphonooxypyruvate | cytosol | 1.1.1.95 | smc04462 or sma1838 or smc01622 or smb20113 or sma0085 or smc02045 or smc02828 or sma0510 or smc00641 or sma1347 | -
L-2,4-diaminobutanoate carboxy-lyase | H+ + L-2,4-Diaminobutyrate ⇌ CO2 + 1,3-Propanediamine | cytosol | 4.1.1.86 | sma2402 | -
ATP:L-homoserine O-phosphotransferase | ATP + L-Homoserine ⇌ ADP + O-Phospho-L-homoserine | cytosol | 2.7.1.39 | sma1760 or smc00017 | -
O-Phospho-L-homoserine phospho-lyase (adding water) | H2O + O-Phospho-L-homoserine → L-Threonine + H+ + Phosphate | cytosol | 4.2.3.1, 4.2.99.2 | sma0485 or smc00077 | -
L-threonine ammonia-lyase | L-Threonine → NH3 + 2-Oxobutyrate | cytosol | 4.3.1.19 | (smb20432 or sma1872) or smc00936 | -
ATP:L-aspartate 4-phosphotransferase | H+ + ATP + L-Aspartate ⇌ ADP + 4-Phospho-L-aspartate | cytosol | 2.7.2.4 | smc02438 | -
L-Aspartate-4-semialdehyde:NADP+ oxidoreductase (phosphorylating) | NADPH + 4-Phospho-L-aspartate → NADP + Phosphate + L-Aspartate4-semialdehyde | cytosol | 1.2.1.11 | smc04410 | -
L-O-Phosphoserine phosphohydrolase | H2O + phosphoserine → H+ + Phosphate + L-Serine | cytosol | 3.1.3.3 | smc01494 | -
choline dehydrogenase | NAD + Choline ⇌ H+ + NADH + Betaine aldehyde | cytosol | 1.1.1.1 | sma1414 or smc03116 or smc00093 or smc04390 or sma2025 | -
p-cumic alcohol:NAD+ oxidoreductase | H2O + NAD + Betaine aldehyde → 2 H+ + NADH + BET | cytosol | 1.2.1.8 | sma1731 or smc00094 | -
Trimethylaminoacetate:L-homosysteine S-methyltransferase | Homocysteine + BET → L-Methionine + Dimethylglycine | cytosol | 2.1.1.5 | smc04325 | -
p-Cumic alcohol:NADP+ oxidoreductase | H2O + NADP + Betaine aldehyde → 2 H+ + NADPH + BET | cytosol | 1.2.1.8 | sma1731 or smc00094 | -